A KEGG organism pathway
Organism: Pseudomonas aeruginosa UCBPP-PA14 (Prokaryotes > Bacteria > other Gammaproteobacteria > Pseudomonas)
The steps and any description are KEGG's general ones. This genome's genes are matched to them by orthology.

## Reaction sequence 1
1) 3-Phospho-D-glycerate => 3-Phosphonooxypyruvate. 3-Phospho-D-glycerate + NAD+ <=> 3-Phosphonooxypyruvate + NADH + H+ (R01513, EC 1.1.1.95). Catalysed by D-3-phosphoglycerate dehydrogenase / 2-oxoglutarate reductase: serA (PA14_04110).
2) 3-Phosphonooxypyruvate => O-Phospho-L-serine. O-Phospho-L-serine + 2-Oxoglutarate <=> 3-Phosphonooxypyruvate + L-Glutamate (R04173, EC 2.6.1.52). Catalysed by phosphoserine aminotransferase: serC (PA14_23270).
3) O-Phospho-L-serine => L-Serine. O-Phospho-L-serine + H2O <=> L-Serine + Orthophosphate (R00582, EC 3.1.3.3). Catalysed by phosphoserine phosphatase: serB (PA14_65560); phosphoserine / homoserine phosphotransferase: thrH (PA14_41830).

## Reaction sequence 2 (genes listed for only part of it)
1) Glycine => L-Serine. 5,10-Methylenetetrahydrofolate + Glycine + H2O <=> Tetrahydrofolate + L-Serine (R00945, EC 2.1.2.1). Catalysed by glycine hydroxymethyltransferase: glyA (PA14_60890), glyA1 (PA14_71460), glyA2 (PA14_33010).
2) L-Serine => Hydroxypyruvate. Reaction R00588. No gene is listed for this step.
3) Hydroxypyruvate => D-Glycerate. D-Glycerate + NAD+ <=> Hydroxypyruvate + NADH + H+ (R01388, EC 1.1.1.29). Catalysed by glycerate dehydrogenase: hprA (PA14_61210).
4) D-Glycerate => 2-Phospho-D-glycerate. D-Glycerate + ATP <=> 2-Phospho-D-glycerate + ADP (R08572, EC 2.7.1.165). Catalysed by glycerate 2-kinase: ttuD (PA14_45030).
5) 2-Phospho-D-glycerate <=> Phosphoenolpyruvate. 2-Phospho-D-glycerate <=> Phosphoenolpyruvate + H2O (R00658, EC 4.2.1.11). Catalysed by enolase 1/2/3: eno (PA14_17320).
6) Phosphoenolpyruvate => Oxaloacetate. Orthophosphate + Oxaloacetate <=> H2O + Phosphoenolpyruvate + CO2 (R00345, EC 4.1.1.31). Catalysed by phosphoenolpyruvate carboxylase: ppc (PA14_16690).
7) Oxaloacetate => (S)-Malate. Reaction R00342. No gene is listed for this step.
8) (S)-Malate => L-Malyl-CoA. Reaction R01256. No gene is listed for this step.
9) L-Malyl-CoA => Glyoxylate. Reaction R00473. No gene is listed for this step.
10) Glyoxylate => Glycine. Reaction R00588. No gene is listed for this step.

## Reaction sequence 3 (genes listed for only part of it)
1) Formaldehyde => Glycerone. Reaction R01440. No gene is listed for this step.
2) Glycerone => Glycerone phosphate. Reaction R01011. No gene is listed for this step.
3) Glycerone phosphate <=> D-Fructose 1,6-bisphosphate. D-Fructose 1,6-bisphosphate <=> Glycerone phosphate + D-Glyceraldehyde 3-phosphate (R01068, EC 4.1.2.13). Catalysed by fructose-bisphosphate aldolase, class II: fda (PA14_07230).
4) D-Fructose 1,6-bisphosphate => D-Fructose 6-phosphate. D-Fructose 1,6-bisphosphate + H2O <=> D-Fructose 6-phosphate + Orthophosphate (R00762, EC 3.1.3.11). Catalysed by fructose-1,6-bisphosphatase I: fbp (PA14_67490).

## Further reactions
Acetate <=> Acetyl phosphate. ATP + Acetate <=> ADP + Acetyl phosphate (R00315, EC 2.7.2.1). Catalysed by acetate kinase: ackA (PA14_53470).
Acetyl phosphate <=> Acetyl-CoA. Acetyl-CoA + Orthophosphate <=> CoA + Acetyl phosphate (R00230, EC 2.3.1.8). Catalysed by phosphate acetyltransferase: pta (PA14_53480).
Acetate <=> Acetyl-CoA. ATP + Acetate + CoA <=> AMP + Diphosphate + Acetyl-CoA (R00235, EC 6.2.1.1). Catalysed by acetyl-CoA synthetase: acsB (PA14_62630), PA14_31500, acsA (PA14_52800).
L-Serine => 5,10-Methylenetetrahydromethanopterin. L-Serine + 5,6,7,8-Tetrahydromethanopterin <=> 5,10-Methylenetetrahydromethanopterin + Glycine + H2O (R09099, EC 2.1.2.1). Catalysed by glycine hydroxymethyltransferase: glyA, glyA1, glyA2.
2-Phospho-D-glycerate <=> 3-Phospho-D-glycerate (R01518, EC 5.4.2.12). Catalysed by 2,3-bisphosphoglycerate-independent phosphoglycerate mutase: pgm (PA14_67770).
Formate => CO2. Formate + NAD+ <=> H+ + CO2 + NADH (R00519, EC 1.17.1.9). Catalysed by formate dehydrogenase major subunit: fdnG (PA14_63605); formate dehydrogenase iron-sulfur subunit: fdnH (PA14_63580); formate dehydrogenase subunit gamma: fdnI (PA14_63570).
Pyruvate => Phosphoenolpyruvate. ATP + Pyruvate + H2O <=> AMP + Phosphoenolpyruvate + Orthophosphate (R00199, EC 2.7.9.2). Catalysed by pyruvate, water dikinase: ppsA (PA14_41670).
Formaldehyde => Formate. Formaldehyde + NAD+ + H2O <=> Formate + NADH + H+ (R00604, EC 1.2.1.46). Catalysed by glutathione-independent formaldehyde dehydrogenase: fdhA (PA14_71560).
S-(Hydroxymethyl)glutathione => S-Formylglutathione. S-(Hydroxymethyl)glutathione + NAD+ <=> S-Formylglutathione + NADH + H+ (R06983, EC 1.1.1.284). Catalysed by S-(hydroxymethyl)glutathione dehydrogenase / alcohol dehydrogenase: adhC (PA14_17400).
S-Formylglutathione => Formate. S-Formylglutathione + H2O <=> Formate + Glutathione (R00527, EC 3.1.2.12). Catalysed by S-formylglutathione hydrolase: PA14_17410.

The pathway described above: Methane metabolism - Pseudomonas aeruginosa UCBPP-PA14
KEGG pathway pau00680
Class: Metabolism > Energy metabolism

Methane is metabolized principally by methanotrophs and methanogens in the global carbon cycle. Methanotrophs consume methane as the only source of carbon, while methanogens produce methane as a metabolic byproduct. Methylotrophs, which are microorganisms that can obtain energy for growth by oxidizing one-carbon compounds, such as methanol and methane, are situated between methanotrophs and methanogens. Methanogens can obtain energy for growth by converting a limited number of substrates to methane under anaerobic conditions. Three types of methanogenic pathways are known: CO2 to methane, methanol to methane, and acetate to methane. Methanogens use 2-mercaptoethanesulfonate (CoM; coenzyme M) as the terminal methyl carrier in methanogenesis and have four enzymes for CoM biosynthesis. Coenzyme B-Coenzyme M heterodisulfide reductase (Hdr), requiring for the final reaction steps of methanogenic pathway, is divided into two types: cytoplasmic HdrABC in most methanogens and membrane-bound HdrED in Methanosarcina species. In methanotrophs and methyltrophs methane is oxidized to form formaldehyde, which is at the diverging point for further oxidation to CO2 for energy source and assimilation for biosynthesis. There are three pathways that convert formaldehyde to C2 or C3 compounds: serine pathway, ribulose monophosphate pathway, and xylulose monophosphate pathway. The first two pathways are found in prokaryotes and the third is found in yeast. As a special case of methylotrophs, various amines can be used as carbon sources in trimethylamine metabolism.

## Modules complete in this genome
Serine biosynthesis, glycerate-3P => serine (M00020)
